One subsystem of Path2Models BMID000000140609, a genome-scale metabolic model of Corynebacterium kroppenstedtii (strain DSM 44385 / CCUG 35717): 16 reactions and 22 genes.
The model assigns no subsystems; reactions are grouped by the KEGG pathway of their KEGG reaction, so a group may be only a fragment of its pathway. Arrows are two-way because the pipeline did not curate directions.

1. UDP-N-acetylmuramoyl-L-alanyl-D-glutamyl-meso-2,6-diaminoheptanedioate:D-alanyl-D-alanine ligase(ADP-forming), EC 6.3.2.10, 6.3.2.15
   H(+) + UDP-N-acetylmuramoyl-L-alanyl-D-glutamyl-6-carboxy-L-lysyl-D-alanyl-D-alanine + ADP + phosphate <-> UDP-N-acetylmuramoyl-L-alanyl-D-gamma-glutamyl-meso-2,6-diaminoheptanedioate(4-) + ATP + D-alanyl-D-alanine  (intracellular)
   Genes: CKROP_RS03655 [ckrop_0743] or MetaCyc_GI7D_732_MONOMER

2. D-alanine:D-alanine ligase (ADP-forming), EC 6.3.2.4
   H(+) + D-alanyl-D-alanine + ADP + phosphate <-> 2 D-alanine zwitterion + ATP  (intracellular)
   Genes: CKROP_RS05955 [ckrop_1208] or MetaCyc_GI7D_1196_MONOMER

3. UDP-N-acetylmuramoyl-L-alanyl-D-glutamyl-L-lysine:alanyl-D-alanine ligase (ADP-forming), EC 6.3.2.10
   H(+) + ADP + UDP-N-acetyl-alpha-D-muramoyl-L-alanyl-gamma-D-glutamyl-L-lysyl-D-alanyl-D-alanine + phosphate <-> ATP + D-alanyl-D-alanine + UDP-N-acetylmuramoyl-L-alanyl-D-gamma-glutamyl-L-lysine(3-)  (intracellular)
   Genes: CKROP_RS03655 [ckrop_0743]

4. UDP-N-acetylmuramoyl-L-alanyl-D-glutamate:L-lysine gamma-ligase (ADP-forming), EC 6.3.2.7
   H(+) + ADP + UDP-N-acetylmuramoyl-L-alanyl-D-gamma-glutamyl-L-lysine(3-) + phosphate <-> ATP + L-lysinium(1+) + UDP-N-acetylmuramoyl-L-alanyl-D-glutamate(4-)  (intracellular)
   Genes: MetaCyc_GI7D_731_MONOMER

5. UDP-N-acetylmuramoyl-L-alanyl-D-glutamate:(L)-meso-2,6-diaminoheptanedioate gamma-ligase (ADP-forming), EC 6.3.2.13
   H(+) + UDP-N-acetylmuramoyl-L-alanyl-D-gamma-glutamyl-meso-2,6-diaminoheptanedioate(4-) + ADP + phosphate <-> ATP + meso-2,6-diaminopimelic acid dizwitterion + UDP-N-acetylmuramoyl-L-alanyl-D-glutamate(4-)  (intracellular)
   Genes: CKROP_RS03650 [ckrop_0742] or MetaCyc_GI7D_178_MONOMER or MetaCyc_GI7D_731_MONOMER

6. UDP-N-acetylmuramoyl-L-alanine:D-glutamate ligase(ADP-forming), EC 6.3.2.9
   H(+) + ADP + phosphate + UDP-N-acetylmuramoyl-L-alanyl-D-glutamate(4-) <-> UDP-N-acetylmuramoyl-L-alaninate(3-) + ATP + D-glutamate  (intracellular)
   Genes: murD [ckrop_0745] or MetaCyc_GI7D_734_MONOMER

7. UDP-N-acetylmuramate:L-alanine ligase (ADP-forming), EC 6.3.2.8
   H(+) + UDP-N-acetylmuramoyl-L-alaninate(3-) + ADP + phosphate <-> ATP + L-alanine zwitterion + UDP-N-acetyl-alpha-D-muramate  (intracellular)
   Genes: murC [ckrop_0748] or MetaCyc_GI7D_737_MONOMER

8. UDP-N-acetylmuramate:NADP+ oxidoreductase, EC 1.1.1.158
   H(+) + NADH(2-) + UDP-N-acetyl-3-O-(1-carboxylatovinyl)-alpha-D-glucosamine <-> UDP-N-acetyl-alpha-D-muramate + NAD(+)  (intracellular)
   Genes: CKROP_RS09505 [ckrop_1929]

9. UDP-N-acetylmuramate:NADP+ oxidoreductase, EC 1.1.1.158
   H(+) + UDP-N-acetyl-3-O-(1-carboxylatovinyl)-alpha-D-glucosamine + NADPH <-> NADP(+) + UDP-N-acetyl-alpha-D-muramate  (intracellular)
   Genes: CKROP_RS09505 [ckrop_1929] or MetaCyc_GI7D_1904_MONOMER

10. undecaprenyl-diphosphate phosphohydrolase, EC 3.6.1.27
   H2O + Undecaprenyl diphosphate <-> H(+) + ditrans,octacis-undecaprenyl phosphate + phosphate  (intracellular)
   Genes: CKROP_RS04535 [ckrop_0921]

11. UDPMurAc(oyl-L-Ala-D-gamma-Glu-L-Lys-D-Ala-D-Ala):undecaprenyl-phosphate phospho-N-acetylmuramoyl-pentapeptide-transferase, EC 2.7.8.13
   undecaprenyldiphosphonato-N-acetylmuramoyl-L-alanyl-D-gamma-glutamyl-L-lysyl-D-alanyl-D-alanine + UMP(2-) <-> UDP-N-acetyl-alpha-D-muramoyl-L-alanyl-gamma-D-glutamyl-L-lysyl-D-alanyl-D-alanine + ditrans,octacis-undecaprenyl phosphate  (intracellular)
   Genes: mraY [ckrop_0744]

12. UDP-N-acetylmuramoyl-L-alanyl-gamma-D-glutamyl-meso-2,6-diaminopimeloyl-D-alanyl-D-alanine:undecaprenyl-phosphate phospho-N-acetylmuramoyl-pentapeptide-transferase, EC 2.7.8.13
   UDP-N-acetylmuramoyl-L-alanyl-D-glutamyl-6-carboxy-L-lysyl-D-alanyl-D-alanine + ditrans,octacis-undecaprenyl phosphate <-> N-acetylmuramoyl-L-alanyl-D-glutamyl-meso-2,6-diaminopimelyl-D-alanyl-D-alanine-diphosphoundecaprenol + UMP(2-)  (intracellular)
   Genes: mraY [ckrop_0744] or MetaCyc_GI7D_1273_MONOMER or MetaCyc_GI7D_733_MONOMER

13. UDP-N-acetyl-D-glucosamine:undecaprenyl-diphospho-N-acetylmuramoyl-L-alanyl-gamma-D-glutamyl-meso-2,6-diaminopimeloyl-D-alanyl-D-alanine 4-beta-N-acetylglucosaminlytransferase, EC 2.4.1.227
   H(+) + N-acetylmuramoyl-L-alanyl-D-glutamyl-meso-2,6-diaminopimelyl-D-alanyl-D-alanine-diphosphoundecaprenyl-N-acetylglucosamine + UDP <-> N-acetylmuramoyl-L-alanyl-D-glutamyl-meso-2,6-diaminopimelyl-D-alanyl-D-alanine-diphosphoundecaprenol + UDP-N-acetyl-alpha-D-glucosamine(2-)  (intracellular)
   Genes: murG [ckrop_0747] or MetaCyc_GI7D_736_MONOMER

14. Phosphoenolpyruvate:UDP-N-acetyl-D-glucosamine 1-carboxyvinyl-transferase, EC 2.5.1.7
   UDP-N-acetyl-alpha-D-glucosamine(2-) + phosphoenolpyruvate <-> UDP-N-acetyl-3-O-(1-carboxylatovinyl)-alpha-D-glucosamine + phosphate  (intracellular)
   Genes: murA [ckrop_0425] or MetaCyc_GI7D_423_MONOMER

15. UDP-N-acetyl-D-glucosamine:N-acetyl-alpha-D-muramyl(oyl-L-Ala-gamma-D-Glu-L-Lys-D-Ala-D-Ala)-diphosphoundecaprenol 4-beta-N-acetylglucosaminlytransferase, EC 2.4.1.227
   H(+) + undecaprenyldiphosphonato-N-acetyl-(N-acetylglucosaminyl)muramoyl-L-alanyl-gamma-D-glutamyl-L-lysyl-D-alanyl-D-alanine + UDP <-> undecaprenyldiphosphonato-N-acetylmuramoyl-L-alanyl-D-gamma-glutamyl-L-lysyl-D-alanyl-D-alanine + UDP-N-acetyl-alpha-D-glucosamine(2-)  (intracellular)
   Genes: murG [ckrop_0747] or MetaCyc_GI7D_736_MONOMER

16. [poly-N-acetyl-D-glucosaminyl-(1->4)-(N-acetyl-D-muramoylpentapeptide)]-diphosphoundecaprenol:[N-acetyl-D-glucosaminyl-(1->4)-N-acetyl-D-muramoylpentapeptide]-diphosphoundecaprenol polysaccharidetransferase, EC 2.4.1.129
   [GlcNAc-(1->4)-Mur2Ac(oyl-L-Ala-g-D-Glu-A2pm-D-Ala-D-Ala)]n-diphosphoundecaprenol + Undecaprenyl diphosphate <-> [GlcNAc-(1->4)-Mur2Ac(oyl-L-Ala-g-D-Glu-A2pm-D-Ala-D-Ala)]n-diphosphoundecaprenol + N-acetylmuramoyl-L-alanyl-D-glutamyl-meso-2,6-diaminopimelyl-D-alanyl-D-alanine-diphosphoundecaprenyl-N-acetylglucosamine  (intracellular)
   Genes: CKROP_RS00640 [ckrop_0124]

Subsystem: Peptidoglycan biosynthesis